A KEGG organism pathway
Organism: Listeria monocytogenes Lm60 (serotype 1/2a) (Prokaryotes > Bacteria > Bacilli > Listeria)
Projected from a reference pathway through KEGG orthologs, so not all of it need apply to this organism.

## Interactions and regulation (reference wiring, genes placed by orthology)
IJ09_05440 [dltD] binds IJ09_05430 [dltB].
IJ09_05435 [dltC] binds D-Alanine.

## Genes
IJ09_02390: N-acetylmuramoyl-L-alanine amidase [K01448; EC 3.5.1.28]
IJ09_09720: N-acetylmuramoyl-L-alanine amidase [K01448; EC 3.5.1.28]
IJ09_08795: serine protease [K04771; EC 3.4.21.107]
IJ09_05425: alanine-phosphoribitol ligase [K03367; EC 6.1.1.13]
IJ09_05430: alanine transporter [K03739]
IJ09_05435: cytochrome C552 [K14188; EC 6.1.1.13]
IJ09_05440: DltD [K03740]
IJ09_01380: lysyl-tRNA synthetase [K14205; EC 2.3.2.3]

Name of this pathway: Cationic antimicrobial peptide (CAMP) resistance - Listeria monocytogenes Lm60 (serotype 1/2a)
KEGG pathway lmom01503
Class: Human Diseases > Drug resistance: antimicrobial
